# Leucine Biosynthesis (SMP0395084)

Organism: Acinetobacter johnsonii SH046
Category: Metabolite Pathway / Metabolic
Propagated by homology from SMP0000831

## Description
Leucine biosynthesis involves a five-step conversion process starting with the valine precursor 2-keto-isovalerate interacting with acetyl-CoA and water through a 2-isopropylmalate synthase resulting in Coenzyme A, hydrogen Ion and 2-isopropylmalic acid. The latter compound reacts with isopropylmalate isomerase which dehydrates the compound resulting in a Isopropylmaleate. This compound reacts with water through a isopropylmalate isomerase resulting in 3-isopropylmalate. This compound interacts with a NAD-driven D-malate / 3-isopropylmalate dehydrogenase results in 2-isopropyl-3-oxosuccinate. This compound interacts spontaneously with hydrogen resulting in the release of carbon dioxide and ketoleucine. Ketoleucine interacts in a reversible reaction with L-glutamic acid through a branched-chain amino-acid aminotransferase resulting in Oxoglutaric acid and L-leucine. L-leucine can then be exported outside the cytoplasm through a transporter: L-amino acid efflux transporter. In the final step, ketoleucine can be catalyzed to form L-leucine by branched-chain amino-acid aminotransferase (IlvE) and tyrosine aminotransferase (TryB). L-Glutamic acid can also be transformed into oxoglutaric acid by these two enzymes. Tyrosine aminotransferase can be suppressed by lecuine, and inhibited by 2-keto-isovarlerate and its end product, tyrosine. 2-ketoisocaproate can not be introduced if 2-keto-isovarlerate inhibit TyrB and IlvE is absent.